A KEGG organism pathway
Organism: Listeria monocytogenes SLCC7179 (serotype 3a) (Prokaryotes > Bacteria > Bacilli > Listeria)
Derived from the reference map by orthology, which does not show that the pathway is active here.

[Reaction sequence 1 (genes listed for only part of it)]
(1) D-Galactose <=> alpha-D-Galactose (R10619, EC 5.1.3.3). Catalysed by aldose 1-epimerase: mro (LMOSLCC7179_2387).
(2) alpha-D-Galactose => alpha-D-Galactose 1-phosphate. Reaction R01092. No gene is listed for this step.
(3) alpha-D-Galactose 1-phosphate + UDP-glucose <=> UDP-alpha-D-galactose + D-Glucose 1-phosphate. Reaction R00955. No gene is listed for this step.
(4) UDP-alpha-D-galactose <=> UDP-glucose. UDP-glucose <=> UDP-alpha-D-galactose (R00291, EC 5.1.3.2). Catalysed by UDP-glucose 4-epimerase: galE (LMOSLCC7179_2388).

[Further reactions]
D-Tagatose 6-phosphate <=> D-Tagatose 1,6-bisphosphate. D-Tagatose 6-phosphate + ATP <=> D-Tagatose 1,6-bisphosphate + ADP (R03236, EC 2.7.1.11). Catalysed by 6-phosphofructokinase 1: pfk (LMOSLCC7179_1545).
D-Tagatose 1,6-bisphosphate <=> Glycerone phosphate + D-Glyceraldehyde 3-phosphate (R01069, EC 4.1.2.40). Catalysed by tagatose 1,6-diphosphate aldolase: lacD (LMOSLCC7179_0514).
D-Tagatose 6-phosphate <=> D-Tagatose 1,6-bisphosphate. CTP + D-Tagatose 6-phosphate <=> CDP + D-Tagatose 1,6-bisphosphate (R03237, EC 2.7.1.11). Catalysed by 6-phosphofructokinase 1: pfk.
D-Tagatose 6-phosphate <=> D-Tagatose 1,6-bisphosphate. UTP + D-Tagatose 6-phosphate <=> UDP + D-Tagatose 1,6-bisphosphate (R03238, EC 2.7.1.11). Catalysed by 6-phosphofructokinase 1: pfk.
D-Tagatose 6-phosphate <=> D-Tagatose 1,6-bisphosphate. ITP + D-Tagatose 6-phosphate <=> IDP + D-Tagatose 1,6-bisphosphate (R03239, EC 2.7.1.11). Catalysed by 6-phosphofructokinase 1: pfk.
Galactitol => Galactitol 1-phosphate. Galactitol + Protein N(pi)-phospho-L-histidine <=> Galactitol 1-phosphate + Protein histidine (R05570, EC 2.7.1.200). Catalysed by galactitol PTS system EIIA component: LMOSLCC7179_0476, LMOSLCC7179_2071, LMOSLCC7179_2637; galactitol PTS system EIIB component: LMOSLCC7179_0480, LMOSLCC7179_2070, LMOSLCC7179_2636; galactitol PTS system EIIC component: LMOSLCC7179_0481, LMOSLCC7179_2069, LMOSLCC7179_2635.
alpha-D-Glucose <=> alpha-D-Glucose 6-phosphate. ATP + alpha-D-Glucose <=> ADP + alpha-D-Glucose 6-phosphate (R01786, EC 2.7.1.2). Catalysed by glucokinase: glcK (LMOSLCC7179_1309).
Sucrose => D-Glucose + D-Fructose. Sucrose + H2O <=> D-Fructose + D-Glucose (R00801, EC 3.2.1.10, 3.2.1.20). Catalysed by oligo-1,6-glucosidase: malL-1 (LMOSLCC7179_0178); alpha-glucosidase: LMOSLCC7179_0177.
D-Glucose 1-phosphate <=> UDP-glucose. UTP + D-Glucose 1-phosphate <=> Diphosphate + UDP-glucose (R00289, EC 2.7.7.9). Catalysed by UTP--glucose-1-phosphate uridylyltransferase: galU (LMOSLCC7179_1059).
D-Glucose 1-phosphate <=> alpha-D-Glucose 6-phosphate (R00959, EC 5.4.2.2). Catalysed by phosphoglucomutase: LMOSLCC7179_2386.

This pathway is Galactose metabolism - Listeria monocytogenes SLCC7179 (serotype 3a).
KEGG pathway lmos00052
Class: Metabolism > Carbohydrate metabolism
